One subsystem of SRR9274987.asm1 (Gibbons-Lab/2021_microbiome_course_data), a genome-scale metabolic model of an organism or community that the file does not name: 4 reactions and 1 gene.
The model file names no subsystems; reactions are grouped by the subsystem or pathway that their identifiers have in BiGG, VMH, KEGG or MetaCyc, so a group may be only a fragment of its pathway.

- CoA + R Mevalonate + 2 NADP+ <=> 2 H+ + Hydroxymethylglutaryl CoA + 2 NADPH in the cytosol. Hydroxymethylglutaryl CoA reductase (EC 1.1.1.34), no gene assigned.
- ATP + R Mevalonate => R 5 Phosphomevalonate + ADP + H+ in the cytosol. Mevalonate kinase  atp (EC 2.7.1.36), encoded by k141_80_25.
- R 5 Phosphomevalonate + ATP => R 5 Diphosphomevalonate + ADP in the cytosol. Phosphomevalonate kinase (EC 2.7.4.2), no gene assigned.
- R 5 Diphosphomevalonate + ATP => ADP + CO2 + Isopentenyl diphosphate + Phosphate in the cytosol. Diphosphomevalonate decarboxylase (EC 4.1.1.33), no gene assigned.

Subsystem: Sterol Biosynthesis